SRR9205961.asm1 (Gibbons-Lab/2021_microbiome_course_data): Exchange and demand reactions
Organism: an organism or community that the file does not name
197 reactions.

Boundary reactions, cytosol, leaves the system: 2-Octaprenyl-6-hydroxyphenol; 4-Hydroxy-benzyl alcohol.
Boundary reactions, extracellular space, both ways: (S)-Propane-1,2-diol; 1,4-alpha-D-glucan; N 2 methyl 3 5 dinitrophenyl 4 methyl 3 5 dinitroaniline; 2 methylpropanoic acid; D-Glycerate 2-phosphate; N N bis 3 5 dinitrotolyl amine; 3 AMP; 3 CMP; Guanosine 3 phosphate; 3 methylbutanoic acid; 3-Phospho-D-glycerate; 3 UMP; 4-Aminobutanoate; 4-Aminobenzoate; Trans 4 Hydroxy L proline; L-alanine-D-glutamate-meso-2,6-diaminoheptanedioate; L-alanine-L-glutamate; Alpha L Arabinan; 3 Hydroxypentanoic acid; D-Arabitol; Acetaldehyde; N-Acetyl-D-glucosamine; N-Acetyl-L-glutamate; N-Acetyl-D-mannosamine; N-Acetylmuramate; R Acetoin; 2-Oxoglutarate; D-Alanine; L-Alanine; Alginate 5 units of D mannuronate completelly acetylated; Allantoin; N-Acetyl-D-glucosamine(anhydrous)N-Acetylmuramic acid; L-Arabinose; Alpha-L-Arabinan (3 subunits); Arbutin 6-phosphate; Arbutin; L-Arginine; L-Asparagine; L-Aspartate; Benzoate; Calcium; L-Carnosine; Cellobiose; Choline; Citrate; Chloride; CO2; Co2+; Copper; L-Cysteine; Deoxyadenosine; Decanoate (n-C10:0); Deoxycytidine; Deoxyguanosine; Dihydroxyacetone; Diacetyl; Deoxyinosine; Deoxyuridine; Enterochelin; Ethanolamine; D-Fructose 6-phosphate; Formaldehyde; Fe2+; Iron (Fe3+); Fe(III)dicitrate; Ferrypyoverdine P putida KT2440 specific; Fe-enterobactin; Folate; Formate; D-Fructose; Sn-Glycero-3-phosphocholine; Glycerophosphoglycerol; Glycerophosphoserine; D-Glucose 6-phosphate; Beta D-Galactose; D-Galactose; Galactitol; D-Galacturonate; D-Glucosamine 6-phosphate; D-Glucosamine; Glycolaldehyde; D-Glucose; D-Glucuronate; L-Glutamine; L-Glutamate; Beta-1,3/1,4-glucan (Barley, n=4, Glc beta1->3,4 Glc); Beta-1,3/1,4-glucan (Barley, n=6, Glc beta1->3,4 Glc); Glycine; D-Glyceraldehyde; Glycine betaine; Glycerol 3-phosphate; Glycerol; Reduced glutathione; Guanine; Hydrogen peroxide; H2O; Hydrogen sulfide; H+; L-Histidine; Hexanoate (n-C6:0); Isobutanol; L-Isoleucine; Indole; Myo-Inositol; Inosine; Iron bound extracellular staphyloferrin A; Iron bound extracellular staphyloferrin B; Potassium; L-Lactate; Lactose; L-Leucine; Laminaribiose; L-Lysine; L-Lyxose; M-Xylene; L-Malate; Maltose; D-Mannose 6-phosphate; D-Mannose; Mannotriose (beta-1,4); Melibiose; Methanol; D-Methionine; L-Methionine; L Methionine S oxide; Magnesium; Manganese; D-Mannitol; Molybdate; Methanesulfonate; Nitrous oxide; Nicotinate; Nicotinamide; Ammonium; Nitrite; Nitrate; Nitric oxide; O2; Octadecenoate (n-C18:1); Octanoate (n-C8:0); Oxalate; P-methyltoluene; Phenylacetaldehyde; Phenylethyl alcohol; Phenethylamine; Phosphoenolpyruvate; L-Phenylalanine; Protoheme; Phosphate; Propanoyl phosphate.
Boundary reactions, extracellular space, both ways: Phosphonate; L-Proline; L-Prolinylglycine; O-Phospho-L-serine; Pentanoate; Putrescine; Pyoverdine P putida specific; Raffinose; L-Rhamnose; Salmochelin-S4; Salmochelin-S4-Fe-III; D-Sorbitol; D-Serine; L-Serine; Sulfite; Sulfate; Spermidine; Staphyloferrin A; Staphyloferrin B; Sucrose; D-tartrate; Tetrathionate; Thiamin; L-Threonine; L-Threonine O-3-phosphate; Thymine; Thymidine; 2 4 6 Trinitrotoluene; Toluene; Trehalose; L-Tryptophan; Thiosulfate; L-Tyrosine; Undecaprenyl diphosphate; Undecaprenyl phosphate; UDPglucose; Uracil; Urea; L-Valine; Xanthosine; Xylotriose; D-Xylose; Xylan (4 backbone units, 1 glcur side chain); Xylobiose; Zinc.